One subsystem of bin_23_metaspades (gzampieri/coco_paper), a genome-scale metabolic model of an organism or community that the file does not name: 3 reactions and 1 gene.
The model file names no subsystems; reactions are grouped by the subsystem or pathway that their identifiers have in BiGG, VMH, KEGG or MetaCyc, so a group may be only a fragment of its pathway.

- ATP + R Mevalonate -> ADP + H+ + R 5 Phosphomevalonate in the cytosol. Mevalonate kinase  atp (EC 2.7.1.36), encoded by bin_23_metaspades__1_535.
- ATP + R 5 Phosphomevalonate -> ADP + R 5 Diphosphomevalonate in the cytosol. Phosphomevalonate kinase (EC 2.7.4.2), no gene assigned.
- ATP + R 5 Diphosphomevalonate -> ADP + CO2 + Isopentenyl diphosphate + Phosphate in the cytosol. Diphosphomevalonate decarboxylase (EC 4.1.1.33), no gene assigned.

Subsystem: Sterol Biosynthesis